Model Exported from COBRA Toolbox (emilpaulitz/PCM): MetaCyc:thiazole component of thiamine diphosphate biosynthesis III
Organism: an organism or community that the file does not name
4 reactions and 1 gene.

- Glycine + H+, proton + [Protein]-L-cysteine + NAD+ + 1.22095 prot_Q38814 -> 3 H2O, water + Nicotinamide + ADP-5-ethyl-4-methylthiazole-2-carboxylate + [Protein]-dehydroalanine in the chloroplast. NAD+:glycine ADP-D-ribosyltransferase (dehydroalanine-producing) (EC 2.4.2.60), encoded by At5g54770.
- H2O, water + ADP-5-ethyl-4-methylthiazole-2-carboxylate + 1.21148 prot_Q38814 -> Adenosine 5-monophosphate + 2 H+, proton + 2-(2-Carboxy-4-methylthiazol-5-yl)ethyl phosphate in the chloroplast. R10711, encoded by At5g54770.
- Adenosine 5-monophosphate + 2 H+, proton + 2-(2-Carboxy-4-methylthiazol-5-yl)ethyl phosphate + 0.730471 prot_Q38814 -> H2O, water + ADP-5-ethyl-4-methylthiazole-2-carboxylate in the chloroplast. (reversible), encoded by At5g54770.
- H+, proton + [Protein]-dehydroalanine + Hydrosulfide + 0.44804 prot_standard -> [Protein]-L-cysteine in the chloroplast. unknown reaction; added to make thiamine phostphate biosynthesis possible, no gene assigned.